PlantCoreMetabolism v1.3.0 (sshameer/Sorghum): starchbiosynthesis
Organism: Zea mays
6 reactions and 34 genes.

1. GLUC1PADENYLTRANS-RXN:Glucose-1-phosphate adenylyltransferase (GLUC1PADENYLTRANS_RXN_p), EC 2.7.7.27
   0.45 H+ + GLC-1-P + 0.9 ATP + 0.1 aATP → ADP-D-GLUCOSE + 0.55 PPi + 0.45 bPPI  (plastid)
   Genes: Zm00001d033910 or Zm00001d044129 or Zm00001d010157 or Zm00001d025723 or Zm00001d019266 or Zm00001d050032 or Zm00001d023256 or Zm00001d005546 or Zm00001d039131 or Zm00001d032385

2. GLYCOGENSYN-RXN:Starch (bacterial glycogen) synthase (GLYCOGENSYN_RXN_p), EC 2.4.1.21
   ADP-D-GLUCOSE → 0.8 ADP + 0.2 aADP + 0.8 H+ + STARCH  (plastid)
   Genes: Zm00001d043237 or Zm00001d010821 or Zm00001d045261 or Zm00001d000002 or Zm00001d014150 or Zm00001d052263 or Zm00001d002256 or Zm00001d037234 or Zm00001d026337 or Zm00001d018033 or Zm00001d016657 or Zm00001d051976

3. PHOSPHOGLUCMUT-RXN:|Phosphoglucomutase| (PHOSPHOGLUCMUT_RXN_p), EC 5.4.2.2
   GLC-1-P ⇌ GLC-6-P  (plastid)
   Genes: Zm00001d019976 or Zm00001d033746 or Zm00001d013428 or Zm00001d019568 or Zm00001d036666 or Zm00001d036664 or Zm00001d044211

4. PGLUCISOM-RXN:Glucose-6-phosphate isomerase (PGLUCISOM_RXN_p), EC 5.3.1.9
   GLC-6-P ⇌ FRUCTOSE-6P  (plastid)
   Genes: Zm00001d020771 or Zm00001d005925 or Zm00001d034256 or Zm00001d010482 or Zm00001d014644

5. PHOSPHOGLUCMUT-RXN:|Phosphoglucomutase| (PHOSPHOGLUCMUT_RXN_c), EC 5.4.2.2
   GLC-1-P ⇌ GLC-6-P  (cytoplasm)
   Genes: Zm00001d019976 or Zm00001d033746 or Zm00001d013428 or Zm00001d019568 or Zm00001d036666 or Zm00001d036664 or Zm00001d044211

6. PGLUCISOM-RXN:Glucose-6-phosphate isomerase (PGLUCISOM_RXN_c), EC 5.3.1.9
   GLC-6-P ⇌ FRUCTOSE-6P  (cytoplasm)
   Genes: Zm00001d020771 or Zm00001d005925 or Zm00001d034256 or Zm00001d010482 or Zm00001d014644